AGORA2 Bacillus pseudomycoides Rock3 17: Valine, leucine, and isoleucine metabolism
Organism: Bacillus pseudomycoides Rock3 17
43 reactions and 49 genes.

- 2-methylbutanoyl-CoA(4-) + dihydrolipoamide <=> S-(2-Methylbutanoyl)-dihydrolipoamide + CoA in the cytosol. (S)-2-methylbutanoyl-CoA:enzyme N6-(dihydrolipoyl)lysine S-(2-methylbutanoyl)transferase (EC 2.3.1.168), encoded by Bacillus_pseudomycoides_Rock3_17__.RAST.CDS.3647. MetaNetX MNXR80058.
- dihydrolipoamide + Isovaleryl-CoA <=> S-(2-Methylbutanoyl)-dihydrolipoamide + CoA in the cytosol. 3-methylbutanoyl-CoA:enzyme N6-(dihydrolipoyl)lysine (EC 2.3.1.168), encoded by Bacillus_pseudomycoides_Rock3_17__.RAST.CDS.3647. MetaNetX MNXR80105.
- 2-Methyl-1-hydroxybutyl-TPP + lipoamide <=> S-(2-Methylbutanoyl)-dihydrolipoamide + Thiamine diphosphate in the cytosol. LPAMMBT2 (EC 1.2.4.4), encoded by Bacillus_pseudomycoides_Rock3_17__.RAST.CDS.3649 and Bacillus_pseudomycoides_Rock3_17__.RAST.CDS.3648. MetaNetX MNXR80309.
- 3-methyl-2-oxobutanoate + H+ + Thiamine diphosphate => 2-Methyl-1-hydroxypropyl-TPP + CO2 in the cytosol. Branched-chain alpha-keto acid dehydrogenase, E1 component, beta subunit (EC 1.2.4.4), encoded by Bacillus_pseudomycoides_Rock3_17__.RAST.CDS.3649 and Bacillus_pseudomycoides_Rock3_17__.RAST.CDS.3648. MetaNetX MNXR75110.
- 2-Methyl-1-hydroxypropyl-TPP + lipoamide <=> S-(2-Methylpropanoyl)-dihydrolipoamide + Thiamine diphosphate in the cytosol. LPAMMPT (EC 1.2.4.4), encoded by Bacillus_pseudomycoides_Rock3_17__.RAST.CDS.3648 and Bacillus_pseudomycoides_Rock3_17__.RAST.CDS.3649. MetaNetX MNXR80306.
- dihydrolipoamide + isobutyryl-CoA(4-) <=> S-(2-Methylpropanoyl)-dihydrolipoamide + CoA in the cytosol. 2-methylpropanoyl-coa[c]:enzyme N6-(dihydrolipoyl)lysine (EC 2.3.1.168), encoded by Bacillus_pseudomycoides_Rock3_17__.RAST.CDS.3647. MetaNetX MNXR79575.
- 3-methyl-2-oxopentanoate + H+ + Thiamine diphosphate => 2-Methyl-1-hydroxybutyl-TPP + CO2 in the cytosol. 3 methyl 2 oxopentanoate decarboxylase (EC 1.2.4.4), encoded by Bacillus_pseudomycoides_Rock3_17__.RAST.CDS.3648 and Bacillus_pseudomycoides_Rock3_17__.RAST.CDS.3649. MetaNetX MNXR80308.
- 4-methyl-2-oxopentanoate + H+ + Thiamine diphosphate => 3-Methyl-1-hydroxybutyl-TPP + CO2 in the cytosol. 4-methyl-2-oxopentanoate decarboxylase (EC 1.2.4.4), encoded by Bacillus_pseudomycoides_Rock3_17__.RAST.CDS.3648 and Bacillus_pseudomycoides_Rock3_17__.RAST.CDS.3649. MetaNetX MNXR75112.
- 3-Methyl-1-hydroxybutyl-TPP + lipoamide <=> S-(3-Methylbutanoyl)-dihydrolipoamide + Thiamine diphosphate in the cytosol. LPAMMBT (EC 1.2.4.4), encoded by Bacillus_pseudomycoides_Rock3_17__.RAST.CDS.3648 and Bacillus_pseudomycoides_Rock3_17__.RAST.CDS.3649. MetaNetX MNXR80307.
- 2-Oxobutanoate + Hydroxy ethyl Thiamin diphosphate <=> (S)-2-Aceto-2-hydroxybutanoate + Thiamine diphosphate in the cytosol. (S)-2-Aceto-2-hydroxybutanoate pyruvate-lyase (carboxylating) (EC 2.2.1.6), encoded by 526999.3.2375_7.peg or 526999.3.2376_6.peg or 526999.3.2830_6.peg or 526999.3.2831_8.peg. MetaNetX MNXR79679.
- (S)-2-Aceto-2-hydroxybutanoate <=> (R)-3-Hydroxy-3-methyl-2-oxopentanoate in the cytosol. (S)-2-Aceto-2-hydroxybutanoate isomerase (EC 1.1.1.86, 5.4.99.3), encoded by Bacillus_pseudomycoides_Rock3_17__.RAST.CDS.1593 or Bacillus_pseudomycoides_Rock3_17__.RAST.CDS.1134. MetaNetX MNXR76597.
- (R)-2,3-Dihydroxy-3-methylpentanoate + NADP+ <=> (R)-3-Hydroxy-3-methyl-2-oxopentanoate + H+ + NADPH in the cytosol. (R)-2,3-Dihydroxy-3-methylpentanoate:NADP+ oxidoreductase (EC 1.1.1.86), encoded by Bacillus_pseudomycoides_Rock3_17__.RAST.CDS.1134 or Bacillus_pseudomycoides_Rock3_17__.RAST.CDS.1593. MetaNetX MNXR83171.
- (S)-2-Aceto-2-hydroxybutanoate + H+ + NADPH <=> (R)-2,3-Dihydroxy-3-methylpentanoate + NADP+ in the cytosol. ketol-acid reductoisomerase (2-Acetolactate) (EC 1.1.1.86), encoded by 526999.3.2374.peg or 526999.3.2832.peg.
- (R)-2,3-Dihydroxy-3-methylpentanoate => 3-methyl-2-oxopentanoate + H2O in the cytosol. Dihydroxy-acid dehydratase (2,3-dihydroxy-3-methylpentanoate) (EC 4.2.1.9), encoded by 526999.3.2833.peg. MetaNetX MNXR79704.
- 2-Oxoglutarate + L-isoleucine <=> 3-methyl-2-oxopentanoate + L-glutamate in the cytosol. Isoleucine Transaminase (EC 2.6.1.42), encoded by 526999.3.2377_18.peg or 526999.3.2829_18.peg. Rhea 24804; KEGG R02199; MetaNetX MNXR96228.
- 2-Oxoglutarate + L-leucine <=> 4-methyl-2-oxopentanoate + L-glutamate in the cytosol. Leucine Transaminase (EC 2.6.1.42, 2.6.1.6, 2.6.1.67), encoded by 526999.3.2377_18.peg or 526999.3.2829_18.peg. Rhea 18324; KEGG R01090; MetaNetX MNXR96229.
- 2-Oxoglutarate + L-valine <=> 3-methyl-2-oxobutanoate + L-glutamate in the cytosol. Valine Transaminase (EC 2.6.1.42, 2.6.1.6), encoded by 526999.3.2377_18.peg or 526999.3.2829_18.peg. KEGG R01214; MetaNetX MNXR96230.
- 3-Carboxy-3-hydroxy-4-methylpentanoate + CoA + H+ <=> 3-methyl-2-oxobutanoate + Acetyl-CoA + H2O in the cytosol. 3-methyl-2-oxobutanoate synthase (EC 2.3.3.13, 4.1.3.12), encoded by 526999.3.2373.peg. MetaNetX MNXR3135.
- H2O + NAD+ + L-valine <=> 3-methyl-2-oxobutanoate + H+ + NADH + Ammonium in the cytosol. Valine dehydrogenase (NAD+) (EC 1.4.1.23), encoded by 526999.3.4955.peg. MetaNetX MNXR93715.
- H+ + Pyruvate + Thiamine diphosphate => CO2 + Hydroxy ethyl Thiamin diphosphate in the cytosol. pyruvatethiamin diphosphate acetaldehydetransferase (EC 2.2.1.6), encoded by Bacillus_pseudomycoides_Rock3_17__.RAST.CDS.1922 or ((Bacillus_pseudomycoides_Rock3_17__.RAST.CDS.1136 or Bacillus_pseudomycoides_Rock3_17__.RAST.CDS.1591) and (Bacillus_pseudomycoides_Rock3_17__.RAST.CDS.1135 or Bacillus_pseudomycoides_Rock3_17__.RAST.CDS.1592)) or Bacillus_pseudomycoides_Rock3_17__.RAST.CDS.788 or (Bacillus_pseudomycoides_Rock3_17__.RAST.CDS.3517 and Bacillus_pseudomycoides_Rock3_17__.RAST.CDS.3516). MetaNetX MNXR73600.
- (S)-2-Acetolactate + Thiamine diphosphate <=> Hydroxy ethyl Thiamin diphosphate + Pyruvate in the cytosol. 2-Acetolactate pyruvate-lyase (carboxylating) (EC 2.2.1.6), encoded by 526999.3.2375_7.peg or 526999.3.2376_6.peg or 526999.3.2830_6.peg or 526999.3.2831_8.peg. MetaNetX MNXR70454.
- S-Acetyldihydrolipoamide + Thiamine diphosphate => Hydroxy ethyl Thiamin diphosphate + lipoamide in the cytosol. Lipoamide synthase (EC 1.2.4.1), encoded by Bacillus_pseudomycoides_Rock3_17__.RAST.CDS.3516 and Bacillus_pseudomycoides_Rock3_17__.RAST.CDS.3517. MetaNetX MNXR79609.
- (S)-3-Hydroxyisobutyryl-CoA + H2O => 3-hydroxy-2-methylpropanoate + CoA + H+ in the cytosol. 3-hydroxyisobutyryl-CoA hydrolase (EC 3.1.2.4), encoded by Bacillus_pseudomycoides_Rock3_17__.RAST.CDS.2078. MetaNetX MNXR32754.
- 3-hydroxy-2-methylpropanoate + NAD+ => 2-methyl-3-oxopropanoate + H+ + NADH in the cytosol. 3 hydroxyisobutyrate dehydrogenase (EC 1.1.1.31), encoded by Bacillus_pseudomycoides_Rock3_17__.RAST.CDS.2074 or (Bacillus_pseudomycoides_Rock3_17__.RAST.CDS.4185 or Bacillus_pseudomycoides_Rock3_17__.RAST.CDS.4475). MetaNetX MNXR2960.
- 2-methyl-3-oxopropanoate + CoA + NAD+ => CO2 + NADH + Propanoyl-CoA in the cytosol. methylmalonate-semialdehyde dehydrogenase (EC 1.2.1.27), encoded by Bacillus_pseudomycoides_Rock3_17__.RAST.CDS.2909 or Bacillus_pseudomycoides_Rock3_17__.RAST.CDS.2075. MetaNetX MNXR3609.
- 2 2-methylbutanoyl-CoA(4-) + O2 => 2 2-methylcrotonoyl-CoA(4-) + 2 H2O in the cytosol. (S)-2-methylbutanoyl-CoA:oxygen 2,3-oxidoreductase (EC 1.3.8.1), encoded by Bacillus_pseudomycoides_Rock3_17__.RAST.CDS.4853 or Bacillus_pseudomycoides_Rock3_17__.RAST.CDS.4478 or Bacillus_pseudomycoides_Rock3_17__.RAST.CDS.4187 or Bacillus_pseudomycoides_Rock3_17__.RAST.CDS.2704 or Bacillus_pseudomycoides_Rock3_17__.RAST.CDS.4854 or Bacillus_pseudomycoides_Rock3_17__.RAST.CDS.2073 or Bacillus_pseudomycoides_Rock3_17__.RAST.CDS.1180. MetaNetX MNXR79601.
- FAD + Isovaleryl-CoA <=> 3-methylbut-2-enoyl-CoA(4-) + FADH2 in the cytosol. 3-Methylbutanoyl-CoA:(acceptor) 2,3-oxidoreductase (EC 1.3.8.4), encoded by Bacillus_pseudomycoides_Rock3_17__.RAST.CDS.2230. MetaNetX MNXR81484.
- 3-methylbut-2-enoyl-CoA(4-) + ATP + Bicarbonate <=> trans-3-methylglutaconyl-CoA(5-) + ADP + H+ + phosphate in the cytosol. Methylcrotonyl-CoA carboxylase (EC 6.4.1.4), encoded by Bacillus_pseudomycoides_Rock3_17__.RAST.CDS.2225 and Bacillus_pseudomycoides_Rock3_17__.RAST.CDS.2229. MetaNetX MNXR3438.
- Hydroxymethylglutaryl-CoA <=> trans-3-methylglutaconyl-CoA(5-) + H2O in the cytosol. (S)-3-Hydroxy-3-methylglutaryl-CoA hydro-lyase (EC 4.2.1.18), encoded by Bacillus_pseudomycoides_Rock3_17__.RAST.CDS.2226. MetaNetX MNXR3519.
- 2 isobutyryl-CoA(4-) + O2 => 2 2-Methylprop-2-enoyl-CoA + 2 H2O in the cytosol. acyl-CoA dehydrogenase (Isobutiryl-CoA) (EC 1.3.8.1), encoded by Bacillus_pseudomycoides_Rock3_17__.RAST.CDS.4853 or Bacillus_pseudomycoides_Rock3_17__.RAST.CDS.4478 or Bacillus_pseudomycoides_Rock3_17__.RAST.CDS.4187 or Bacillus_pseudomycoides_Rock3_17__.RAST.CDS.1180 or Bacillus_pseudomycoides_Rock3_17__.RAST.CDS.2073 or Bacillus_pseudomycoides_Rock3_17__.RAST.CDS.4854 or Bacillus_pseudomycoides_Rock3_17__.RAST.CDS.2704. MetaNetX MNXR428.
- (R)-2,3-Dihydroxy-3-methylbutanoate => 3-methyl-2-oxobutanoate + H2O in the cytosol. dihydroxy-acid dehydratase (2,3-dihydroxy-3-methylbutanoate) (EC 4.2.1.9), encoded by 526999.3.2833.peg. MetaNetX MNXR68691.
- D-erythro-3-Methylmalate + NAD+ => 2-Oxobutanoate + CO2 + NADH in the cytosol. (2R,3S)-3-methylmalate:NAD+ oxidoreductase, encoded by 526999.3.2372.peg.
- 3-Carboxy-2-hydroxy-4-methylpentanoate + NAD+ <=> 3-Carboxy-4-methyl-2-oxopentanoate + H+ + NADH in the cytosol. 3-isopropylmalate dehydrogenase (EC 1.1.1.85), encoded by 526999.3.2372.peg. MetaNetX MNXR3132.
- 3-Carboxy-4-methyl-2-oxopentanoate + H+ => 4-methyl-2-oxopentanoate + CO2 in the cytosol. 2-Oxo-4-methyl-3-carboxypentanoate decarboxylation (EC 1.1.1.85), no gene assigned. MetaNetX MNXR3962.
- 3-Carboxy-2-hydroxy-4-methylpentanoate <=> 2-Isopropylmaleate + H2O in the cytosol. 3-isopropylmalate dehydratase (EC 4.2.1.33), encoded by 526999.3.2370_16.peg or 526999.3.2371_15.peg. MetaNetX MNXR3134.
- 2-Isopropylmaleate + H2O <=> 3-Carboxy-3-hydroxy-4-methylpentanoate in the cytosol. 2-isopropylmalate hydratase (EC 4.2.1.33), encoded by 526999.3.2370_16.peg or 526999.3.2371_15.peg. MetaNetX MNXR3133.
- (R)-2,3-Dihydroxy-3-methylbutanoate + NADP+ <=> (S)-2-Acetolactate + H+ + NADPH in the cytosol. ketol-acid reductoisomerase (2,3-dihydroxy-3-methylbutanoate) (EC 1.1.1.86), encoded by 526999.3.2374.peg or 526999.3.2832.peg. MetaNetX MNXR69294.
- (S)-2-Acetolactate <=> 2-Oxo-3-hydroxyisovalerate in the cytosol. (S)-2-Acetolactate isomerase (EC 5.4.99.3, 1.1.1.86), encoded by 526999.3.2374.peg or 526999.3.2832.peg. MetaNetX MNXR74397.
- (R)-2,3-Dihydroxy-3-methylbutanoate + NADP+ <=> 2-Oxo-3-hydroxyisovalerate + H+ + NADPH in the cytosol. ketol-acid reductoisomerase (2,3-dihydroxy-3-methylbutanoate) (EC 1.1.1.86), encoded by 526999.3.2374.peg or 526999.3.2832.peg. MetaNetX MNXR74267.
- H2O + L-leucine + NAD+ => 4-methyl-2-oxopentanoate + H+ + NADH + Ammonium in the cytosol. L-leucine:NAD+ oxidoreductase(deaminating) irreversible, encoded by 526999.3.4955.peg.
- H2O + L-isoleucine + NAD+ => 3-methyl-2-oxopentanoate + H+ + NADH + Ammonium in the cytosol. ile-L[c]:nad[c]+ oxidoreductase(deaminating) irreversible, encoded by 526999.3.4955.peg.
- 2-methylacetoacetyl-CoA(4-) + CoA => Acetyl-CoA + Propanoyl-CoA in the cytosol. 2-Methylacetyl-CoA thiolase (EC 2.3.1.16), encoded by Bacillus_pseudomycoides_Rock3_17__.RAST.CDS.4856 or (Bacillus_pseudomycoides_Rock3_17__.RAST.CDS.3456 or Bacillus_pseudomycoides_Rock3_17__.RAST.CDS.4184 or Bacillus_pseudomycoides_Rock3_17__.RAST.CDS.4476 or Bacillus_pseudomycoides_Rock3_17__.RAST.CDS.3057). MetaNetX MNXR342.
- CoA + 3-oxopropanoate + NAD+ => Acetyl-CoA + CO2 + NADH in the cytosol. methylmalonate-semialdehyde dehydrogenase (malonic semialdehyde) (EC 1.2.1.27), encoded by Bacillus_pseudomycoides_Rock3_17__.RAST.CDS.2909 or Bacillus_pseudomycoides_Rock3_17__.RAST.CDS.2075. MetaNetX MNXR3607.

Genes: Bacillus_pseudomycoides_Rock3_17__.RAST.CDS.1134, Bacillus_pseudomycoides_Rock3_17__.RAST.CDS.1593, Bacillus_pseudomycoides_Rock3_17__.RAST.CDS.3647, Bacillus_pseudomycoides_Rock3_17__.RAST.CDS.2078, Bacillus_pseudomycoides_Rock3_17__.RAST.CDS.3649, Bacillus_pseudomycoides_Rock3_17__.RAST.CDS.3648, 526999.3.2373.peg, 526999.3.2375_7.peg, 526999.3.2376_6.peg, 526999.3.2830_6.peg, 526999.3.2831_8.peg, Bacillus_pseudomycoides_Rock3_17__.RAST.CDS.1922, Bacillus_pseudomycoides_Rock3_17__.RAST.CDS.1136, Bacillus_pseudomycoides_Rock3_17__.RAST.CDS.1591, Bacillus_pseudomycoides_Rock3_17__.RAST.CDS.1135, Bacillus_pseudomycoides_Rock3_17__.RAST.CDS.1592, Bacillus_pseudomycoides_Rock3_17__.RAST.CDS.788, Bacillus_pseudomycoides_Rock3_17__.RAST.CDS.3517, Bacillus_pseudomycoides_Rock3_17__.RAST.CDS.3516, Bacillus_pseudomycoides_Rock3_17__.RAST.CDS.4853, Bacillus_pseudomycoides_Rock3_17__.RAST.CDS.4478, Bacillus_pseudomycoides_Rock3_17__.RAST.CDS.4187, Bacillus_pseudomycoides_Rock3_17__.RAST.CDS.2704, Bacillus_pseudomycoides_Rock3_17__.RAST.CDS.4854, Bacillus_pseudomycoides_Rock3_17__.RAST.CDS.2073, Bacillus_pseudomycoides_Rock3_17__.RAST.CDS.1180, Bacillus_pseudomycoides_Rock3_17__.RAST.CDS.2230, 526999.3.2374.peg, 526999.3.2832.peg, 526999.3.2833.peg, Bacillus_pseudomycoides_Rock3_17__.RAST.CDS.2074, Bacillus_pseudomycoides_Rock3_17__.RAST.CDS.4185, Bacillus_pseudomycoides_Rock3_17__.RAST.CDS.4475, 526999.3.2377_18.peg, 526999.3.2829_18.peg, 526999.3.2372.peg, 526999.3.2370_16.peg, 526999.3.2371_15.peg, 526999.3.4955.peg, Bacillus_pseudomycoides_Rock3_17__.RAST.CDS.4856, Bacillus_pseudomycoides_Rock3_17__.RAST.CDS.3456, Bacillus_pseudomycoides_Rock3_17__.RAST.CDS.4184, Bacillus_pseudomycoides_Rock3_17__.RAST.CDS.4476, Bacillus_pseudomycoides_Rock3_17__.RAST.CDS.3057, Bacillus_pseudomycoides_Rock3_17__.RAST.CDS.2225, Bacillus_pseudomycoides_Rock3_17__.RAST.CDS.2229, Bacillus_pseudomycoides_Rock3_17__.RAST.CDS.2226, Bacillus_pseudomycoides_Rock3_17__.RAST.CDS.2909, Bacillus_pseudomycoides_Rock3_17__.RAST.CDS.2075